One subsystem of AGORA2 Acinetobacter baumannii Naval 113, a genome-scale metabolic model of Acinetobacter baumannii Naval 113, version 2.01: 3 reactions and 2 genes.

1. Guanine Phosphoribosyltransferase, EC 2.4.2.22, 2.4.2.7, 2.4.2.8
   Guanine + 5-Phospho-alpha-D-ribose 1-diphosphate => GMP + Diphosphate  (cytosol)
   Genes: ACINNAV113_RS13780

2. Hypoxanthine Phosphoribosyltransferase (Hypoxanthine), EC 2.4.2.8
   Hypoxanthine + 5-Phospho-alpha-D-ribose 1-diphosphate => IMP + Diphosphate  (cytosol)
   Genes: ACINNAV113_RS13780

3. uracil phosphoribosyltransferase, EC 2.4.2.9
   5-Phospho-alpha-D-ribose 1-diphosphate + uracil => Diphosphate + UMP  (cytosol)
   Genes: unknown gene and ACINNAV113_RS12395

Subsystem: Nucleotide salvage pathway